1261059.4 (emmamglass/Gardnerella_Pangenome): Selenocompound metabolism
Organism: Gardnerella pickettii JCP7659
6 reactions and 13 genes.
The model file names no subsystems; reactions are grouped by the subsystem or pathway that their identifiers have in BiGG, VMH, KEGG or MetaCyc, so a group may be only a fragment of its pathway.
Gene identifiers with a prefix, such as gvg:HMPREF0421_20528, appear to be sequence matches in KEGG and can belong to other species.

reaction | equation | compartment | EC | gene rule | PMID
rxn34306_c: CHLREDRAFT_179884 aminotransferase-like protein [SP:A8JGE3_CHLRE] | Selenocysteine + AH2 <=> L-Alanine + Selenide + A | cytosol | 4.4.1.16 | cuj:CUL131002_1183c or gvg:HMPREF0421_20528 or rvi:RVIR1_05940 | -
rxn32752_c: Hydrogen selenide:NADP+ oxidoreductase | Selenite + 3 NADPH + 4 H+ <=> 3 H2O + 3 NADP + Selenide | cytosol | 1.8.1.-, 1.8.1.9 | cmr:Cycma_1744 or tsm:ASU32_13775 or psyh:D0S48_18060 or gvg:HMPREF0421_20118 | -
rxn16206_c: 5-methyltetrahydropteroyltri-L-glutamate:L-selenohomocysteine Se-methyltransferase | Selenohomocysteine + 5-Methyltetrahydropteroyltri-L-glutamate <=> Selenomethionine + Tetrahydropteroyltri-L-glutamate | cytosol | 2.1.1.13, 2.1.1.14 | gvh:HMPREF9231_0819 or daa:AKL17_2636 | -
rxn06781_c: Selenomethionine:tRNAMet ligase (AMP-forming) | ATP + 2 H+ + Selenomethionine + tRNA(Met) <=> Selenomethionyl-tRNA(Met) + PPi + AMP | cytosol | 6.1.1.10 | gvg:HMPREF0421_20283 | -
rxn23129_c: ATP:selenate adenylyltransferase | Selenate + ATP <=> PPi + Adenylylselenate | cytosol | 2.7.7.4 | abq:ABAZ39_06030 or rpe:RPE_1761 or gak:X907_0578 | -
rxn16213_c: methaneselenol:NADP+ oxidoreductase | Methylselenic acid + 2 NADPH + 3 H+ <=> Methaneselenol + 2 H2O + 2 NADP | cytosol | 1.8.1.9 | cmr:Cycma_1744 or tsm:ASU32_13775 or psyh:D0S48_18060 or gvg:HMPREF0421_20118 | -

Genes: cuj:CUL131002_1183c, gvg:HMPREF0421_20528, rvi:RVIR1_05940, gvh:HMPREF9231_0819, daa:AKL17_2636, abq:ABAZ39_06030, rpe:RPE_1761, gak:X907_0578, cmr:Cycma_1744, tsm:ASU32_13775, psyh:D0S48_18060, gvg:HMPREF0421_20118, gvg:HMPREF0421_20283